A KEGG organism pathway
Organism: Candidatus Filomicrobium marinum W (Prokaryotes > Bacteria > Alphaproteobacteria > Filomicrobium)
Genes are placed on KEGG's reference pathway by orthology. The organism may not use every step.

## Reactions
  5-Carboxy-2-pentenoyl-CoA => (3S)-3-Hydroxyadipyl-CoA. 5-Carboxy-2-pentenoyl-CoA + H2O <=> (3S)-3-Hydroxyadipyl-CoA (R06942, EC 4.2.1.17). Catalysed by enoyl-CoA hydratase: paaF (BN1229_v1_0808), fadB (BN1229_v1_1289); 3-hydroxyacyl-CoA dehydrogenase / enoyl-CoA hydratase / 3-hydroxybutyryl-CoA epimerase: BN1229_v1_2884.
  (3S)-3-Hydroxyadipyl-CoA => 3-Oxoadipyl-CoA. (3S)-3-Hydroxyadipyl-CoA + NAD+ <=> 3-Oxoadipyl-CoA + NADH + H+ (R06941, EC 1.1.1.35). Catalysed by 3-hydroxyacyl-CoA dehydrogenase / enoyl-CoA hydratase / 3-hydroxybutyryl-CoA epimerase: BN1229_v1_2884.
  Cyclohexyl isocyanide => N-Cyclohexylformamide. N-Cyclohexylformamide <=> Cyclohexyl isocyanide + H2O (R05771, EC 4.2.1.103). Catalysed by cyclohexyl-isocyanide hydratase: inhA (BN1229_v1_1635).

The pathway described above: Caprolactam degradation - Candidatus Filomicrobium marinum W
KEGG pathway fil00930
Class: Metabolism > Xenobiotics biodegradation and metabolism
